Cysteine and methionine metabolism in Clostridioides difficile CD196
Subsystem of 645462.3 (emmamglass/PATHGENN), a genome-scale metabolic model of Clostridioides difficile CD196. It holds 27 reactions and 39 genes.
The model file names no subsystems; reactions are grouped by the subsystem or pathway that their identifiers have in BiGG, VMH, KEGG or MetaCyc, so a group may be only a fragment of its pathway.
Identifiers like cdc:CD196_2817 are KEGG genes, often of other species, which seem to stand in for this genome's matching genes.

reaction | equation | compartment | EC | gene rule | PMID
L-Cystine L-Cysteine-Lyase (Deaminating) | L-Cystine + H2O <=> Thiocysteine + NH3 + Pyruvate | cytosol | 4.4.1.1, 4.4.1.8 | cdc:CD196_2817 or fpe:Ferpe_0257 or cdc:CD196_2537 or cdc:CD196_3217 or cdc:CD196_1806 or cdc:CD196_2575 or cdc:CD196_2330 | -
3-Mercaptopyruvate:cyanide sulfurtransferase | Sulfite + Mercaptopyruvate <=> Pyruvate + H2S2O3 | cytosol | 2.8.1.2 | cdf:CD630_15350 | -
Beta-cystathionase | (2R)-2-azaniumyl-4-{[(2R)-2-azaniumyl-2-carboxylatoethyl]sulfanyl}butanoate + H2O => NH3 + Pyruvate + Homocysteine | cytosol | 4.4.1.8 | cdc:CD196_2817 or fpe:Ferpe_0257 or cdc:CD196_2537 or cdc:CD196_3217 or cdc:CD196_1806 or cdc:CD196_2575 or cdc:CD196_2330 | -
5-Methyltetrahydrofolate:L-homocysteine S-methyltransferase | 5-Methyltetrahydrofolate + Homocysteine <=> L-Methionine + Tetrahydrofolate | cytosol | 2.1.1.13 | cdc:CD196_3388 or eel:EUBELI_01383 | -
2-keto-4-methylthiobutyrate transamination | 4-methylthio 2-oxobutyrate + L-Glutamate <=> 2-Oxoglutarate + L-Methionine | cytosol | 2.6.1.5, 2.6.1.57 | cdc:CD196_2223 or mdv:C5Q96_00430 | -
L-Cysteate:2-oxoglutarate aminotransferase | L-Cysteate + 2-Oxoglutarate <=> 3-Sulfopyruvate + L-Glutamate | cytosol | 2.6.1.1 | pdc:CDIF630_03092 or cdf:CD630_01070 or cdf:CD630_13390 | -
3-Sulfino-L-Alanine:2-Oxoglutarate Aminotransferase | 3-Sulfinoalanine + 2-Oxoglutarate <=> 3-Sulfinopyruvate + L-Glutamate | cytosol | 2.6.1.1 | pdc:CDIF630_03092 or cdf:CD630_01070 or cdf:CD630_13390 | -
CGT | Mercaptopyruvate + L-Glutamate <=> 2-Oxoglutarate + L-Cysteine | cytosol | 2.6.1.1, 2.6.1.3 | pdc:CDIF630_03092 or cdf:CD630_01070 or cdf:CD630_13390 | -
L-Cysteine Hydrogen-Sulfide-Lyase (Deaminating; Pyruvate-Forming) | H2O + L-Cysteine => NH3 + Pyruvate + H+ + H2S | cytosol | 4.1.99.1, 4.4.1.1, 4.4.1.28 | cdc:CD196_2817 or fpe:Ferpe_0257 or cdc:CD196_2537 or cdc:CD196_3217 or cdc:CD196_1806 or cdc:CD196_2575 or cdc:CD196_2330 or mvu:Metvu_0638 | -
Cysteine Synthase | H2S + O-Acetyl-L-serine => Acetate + L-Cysteine | cytosol | 2.5.1.47, 2.5.1.65 | cdf:CD630_15940 or pfla:Pflav_073950 or cdf:CD630_16650 | -
O-Acetyl-L-Homoserine:Hydrogen Sulfide S-(3-Amino-3-Carboxypropyl)Transferase | O-Acetyl-L-homoserine + H2S => Acetate + Homocysteine | cytosol | 2.5.1.49, 4.2.99.10 | cdf:CD630_18250 | -
ADENOSYLHOMOCYSTEINASE-RXN | H2O + S-Adenosyl-homocysteine <=> Homocysteine + Adenosine | cytosol | 3.3.1.1 | prg:RB151_009590 | -
L-Methionine methanethiol-lyase (deaminating) | H2O + L-Methionine => MTTL + NH3 + 2-Oxobutyrate | cytosol | 4.4.1.11 | cdc:CD196_3369 or cbi:CLJ_B0032 or cdf:CD630_35770 | -
Methionine Adenosyltransferase | H2O + ATP + L-Methionine => Phosphate + PPi + S-Adenosyl-L-methionine + H+ | cytosol | 2.5.1.6 | cdf:CD630_01300 | -
Adenosylmethionine Decarboxylase | S-Adenosyl-L-methionine + H+ => S-Adenosylmethioninamine + CO2 | cytosol | 4.1.1.50 | cdf:CD630_08890 | -
Putrescine Aminopropyltransferase | Putrescine + S-Adenosylmethioninamine <=> Spermidine + H+ + 5-Methylthioadenosine | cytosol | 2.5.1.16 | cdf:CD630_08900 | -
S-Adenosylmethioninamine:Spermidine 3-Aminopropyltransferase | Spermine + H+ + 5-Methylthioadenosine <=> Spermidine + S-Adenosylmethioninamine | cytosol | 2.5.1.16, 2.5.1.22 | cdf:CD630_08900 | -
5'-methylthioadenosine nucleosidase | H2O + 5-Methylthioadenosine <=> 5-Methylthio-D-ribose + Adenine | cytosol | 3.2.2.16, 3.2.2.9 | cdc:CD196_2447 | -
S-Adenosyl-L-homocysteine homocysteinylribohydrolase | H2O + S-Adenosyl-homocysteine <=> S-Ribosylhomocysteine + Adenine | cytosol | 3.2.2.9 | cdc:CD196_2447 | -
S-(5-deoxy-D-ribos-5-yl)-L-homocysteine homocysteine-lyase[(4S)-4,5-dihydroxypentan-2,3-dione-forming] | S-Ribosylhomocysteine => N-(3-Oxododecanoyl)homoserine lactone + Homocysteine | cytosol | 4.4.1.21 | cdf:CD630_35980 | -
DNA (cytosine-5-)-methyltransferase | DNA cytosine + S-Adenosyl-L-methionine <=> DNA 5-methylcytosine + S-Adenosyl-homocysteine + H+ | cytosol | 2.1.1.37 | kan:IMCC3317_00230 or dsw:QR90_05065 or rto:RTO_14860 or bgx:ESN35_06080 | -
L-Serine hydro-lyase (deaminating) | L-Serine <=> Dehydroalanine + H2O | cytosol | 4.3.1.17 | cdf:CD630_32220 | -
Serine Acetyltransferase | Acetyl-CoA + L-Serine <=> CoA + O-Acetyl-L-serine | cytosol | 2.3.1.30 | bsym:CIT39_05030 or cdf:CD630_15950 | -
3-Sulfino-L-alanine 4-carboxy-lyase | 3-Sulfinoalanine + H+ <=> Sulfur dioxide + L-Alanine | cytosol | 4.1.1.12 | cdc:CD196_2360 | -
3-Mercaptolactate:NAD+ oxidoreductase | 3-Mercaptolactate + NAD <=> NADH + H+ + Mercaptopyruvate | cytosol | 1.1.1.27 | cdc:CD196_2027 | -
Homoserine O-Succinyltransferase | Succinyl-CoA + L-Homoserine => O-Succinyl-L-homoserine + CoA | cytosol | 2.3.1.46 | cdf:CD630_18260 | -
Acetyl-CoA:L-homoserine O-acetyltransferase | Acetyl-CoA + L-Homoserine => CoA + O-Acetyl-L-homoserine | cytosol | 2.3.1.31 | cdf:CD630_18260 | -

Genes: cdf:CD630_35980, cdc:CD196_3388, eel:EUBELI_01383, cdf:CD630_15940, pfla:Pflav_073950, cdf:CD630_16650, cdc:CD196_2223, mdv:C5Q96_00430, cdc:CD196_2817, fpe:Ferpe_0257, cdc:CD196_2537, cdc:CD196_3217, cdc:CD196_1806, cdc:CD196_2575, cdc:CD196_2330, mvu:Metvu_0638, cdf:CD630_08890, kan:IMCC3317_00230, dsw:QR90_05065, rto:RTO_14860, bgx:ESN35_06080, cdf:CD630_32220, cdf:CD630_18250, pdc:CDIF630_03092, cdf:CD630_01070, cdf:CD630_13390, bsym:CIT39_05030, cdf:CD630_15950, prg:RB151_009590, cdc:CD196_3369, cbi:CLJ_B0032, cdf:CD630_35770, cdc:CD196_2360, cdf:CD630_15350, cdf:CD630_08900, cdc:CD196_2027, cdf:CD630_18260, cdc:CD196_2447, cdf:CD630_01300